Valine, leucine and isoleucine degradation in an organism or community that the file does not name
Subsystem of Pseudomonas_SEED_model (YongNie-PKU/GSMM-models), a genome-scale metabolic model of an organism or community that the file does not name. It holds 22 reactions and 26 genes.
The model file names no subsystems; reactions are grouped by the subsystem or pathway that their identifiers have in BiGG, VMH, KEGG or MetaCyc, so a group may be only a fragment of its pathway.

reaction | equation | compartment | EC | gene rule | PMID
rxn02933_c0: (2S,3S)-3-hydroxy-2-methylbutanoyl-CoA:NAD+ oxidoreductase | NAD + 2-methyl-3-hydroxy-butyryl-CoA <=> NADH + H+ + 2-Methylacetoacetyl-CoA | cytosol_0 | 1.1.1.178, 1.1.1.35 | (unknown gene and (QKJ35047.1 or QKJ33761.1 or QKJ36755.1)) or (QKJ35047.1 or QKJ33761.1 or QKJ36755.1) | -
rxn00676_c0: acetyl CoA propanoyl CoA 2 C acetyltransferase | Acetyl-CoA + Propionyl-CoA <=> CoA + 2-Methylacetoacetyl-CoA | cytosol_0 | 2.3.1.16, 2.3.1.9 | QKJ36118.1 or QKJ36754.1 or QKJ35046.1 or QKJ37961.1 or QKJ36966.1 or QKJ35624.1 | -
rxn01925_c0: 2 methylpropanoyl CoA enzyme N6 dihydrolipoyllysine S 2 methylpropanoyltransferase | Dihydrolipoamide + Isobutyryl-CoA <=> CoA + S-(2-Methylpropionyl)-dihydrolipoamide | cytosol_0 | 2.3.1.168 | QKJ36458.1 | -
rxn07431_c0: rxn07431 | Lipoamide + 2-Methyl-1-hydroxypropyl-TPP <=> TPP + S-(2-Methylpropionyl)-dihydrolipoamide | cytosol_0 | 1.2.4.4 | QKJ36456.1 and QKJ36457.1 | -
rxn07434_c0: rxn07434 | TPP + H+ + 3MOP => CO2 + 2-Methyl-1-hydroxybutyl-TPP | cytosol_0 | 1.2.4.4 | QKJ36457.1 and QKJ36456.1 | -
rxn07435_c0: rxn07435 | Lipoamide + 2-Methyl-1-hydroxybutyl-TPP <=> TPP + S-(2-Methylbutanoyl)-dihydrolipoamide-E | cytosol_0 | 1.2.4.4 | QKJ36456.1 and QKJ36457.1 | -
rxn07433_c0: rxn07433 | Lipoamide + 3-Methyl-1-hydroxybutyl-TPP <=> TPP + S-(3-Methylbutanoyl)-dihydrolipoamide-E | cytosol_0 | 1.2.4.4 | QKJ36457.1 and QKJ36456.1 | -
rxn07430_c0: rxn07430 | TPP + H+ + 3-Methyl-2-oxobutanoate => CO2 + 2-Methyl-1-hydroxypropyl-TPP | cytosol_0 | 1.2.4.4 | QKJ36456.1 and QKJ36457.1 | -
rxn07432_c0: rxn07432 | TPP + H+ + 4MOP => CO2 + 3-Methyl-1-hydroxybutyl-TPP | cytosol_0 | 1.2.4.4 | QKJ36456.1 and QKJ36457.1 | -
rxn06586_c0: 3 methylbutanoyl CoA enzyme N6 dihydrolipoyllysine S 3 methylbutanoyltransferase | Dihydrolipoamide + Isovaleryl-CoA <=> CoA + S-(3-Methylbutanoyl)-dihydrolipoamide-E | cytosol_0 | 2.3.1.168 | QKJ36458.1 | -
rxn06335_c0: S 2 methylbutanoyl CoA enzyme N6 dihydrolipoyllysine S 2 methylbutanoyltransferase | Dihydrolipoamide + 2-Methylbutyryl-CoA <=> CoA + S-(2-Methylbutanoyl)-dihydrolipoamide-E | cytosol_0 | 2.3.1.168 | QKJ36458.1 | -
rxn01504_c0: S 3 Hydroxy 3 methylglutaryl CoA hydro lyase trans 3 methylglutaconyl CoA forming | HMG-CoA <=> H2O + 3-Methylglutaconyl-CoA | cytosol_0 | 4.2.1.18 | QKJ35303.1 or QKJ35303.1 | -
rxn02889_c0: 3-Methylcrotonoyl-CoA:carbon-dioxide ligase (ADP-forming) | ATP + H2CO3 + Dimethylacryloyl-CoA <=> ADP + Phosphate + H+ + 3-Methylglutaconyl-CoA | cytosol_0 | 6.4.1.4 | QKJ35302.1 or (unknown gene and QKJ35304.1) | -
rxn01575_c0: L-Isoleucine:2-oxoglutarate aminotransferase | 2-Oxoglutarate + L-Isoleucine <=> L-Glutamate + 3MOP | cytosol_0 | 2.6.1.42 | QKJ36460.1 | -
rxn00903_c0: L-Valine:2-oxoglutarate aminotransferase | 2-Oxoglutarate + L-Valine <=> L-Glutamate + 3-Methyl-2-oxobutanoate | cytosol_0 | 2.6.1.42, 2.6.1.6 | QKJ36460.1 | -
rxn00806_c0: L-Leucine:2-oxoglutarate aminotransferase | 2-Oxoglutarate + L-Leucine <=> L-Glutamate + 4MOP | cytosol_0 | 2.6.1.42, 2.6.1.6, 2.6.1.67 | QKJ36460.1 | -
rxn02949_c0: (S)-3-Hydroxyisobutyryl-CoA hydro-lyase | H2O + Methacrylyl-CoA <=> (S)-3-Hydroxyisobutyryl-CoA | cytosol_0 | 4.2.1.17 | QKJ35453.1 or QKJ35047.1 or QKJ33761.1 or QKJ36755.1 or QKJ34574.1 or QKJ35458.1 | -
rxn03433_c0: (S)-3-Hydroxyisobutyryl-CoA hydrolase | H2O + (S)-3-Hydroxyisobutyryl-CoA => CoA + H+ + 3-Hydroxyisobutyrate | cytosol_0 | 3.1.2.4 | (QKJ36114.1 or QKJ37166.1) or (QKJ37166.1 or QKJ36114.1) | -
rxn02934_c0: (2S,3S)-3-Hydroxy-2-methylbutanoyl-CoA hydro-liase | 2-methyl-3-hydroxy-butyryl-CoA <=> H2O + Tiglyl-CoA | cytosol_0 | 4.2.1.17 | QKJ35458.1 or QKJ34574.1 or QKJ36755.1 or QKJ35453.1 or QKJ35047.1 or QKJ33761.1 | -
rxn01996_c0: Methylmalonyl CoA epimerase | L-methylmalonyl-CoA <=> D-methylmalonyl-CoA | cytosol_0 | 5.1.99.1 | QKJ35082.1 | -
rxn02866_c0: 3-Methylbutanoyl-CoA:(acceptor) 2,3-oxidoreductase | FADH2 + Dimethylacryloyl-CoA => FAD + H+ + Isovaleryl-CoA | cytosol_0 | 1.3.8.4, 1.3.99.10, 1.3.99.3 | QKJ35305.1 | -
rxn02925_c0: L-Alanine:3-oxopropanoate aminotransferase | L-Alanine + 3-Oxo-2-methylpropanoate <=> Pyruvate + L-3-Amino-isobutyrate | cytosol_0 | 2.6.1.18 | QKJ37933.1 or QKJ33291.1 or QKJ38268.1 | -

Genes: QKJ36456.1, QKJ36457.1, QKJ36114.1, QKJ37166.1, QKJ35047.1, QKJ33761.1, QKJ36755.1, QKJ36458.1, QKJ35303.1, QKJ36460.1, QKJ35453.1, QKJ34574.1, QKJ35458.1, QKJ35082.1, QKJ35305.1, QKJ37933.1, QKJ33291.1, QKJ38268.1, QKJ35302.1, QKJ35304.1, QKJ36118.1, QKJ36754.1, QKJ35046.1, QKJ37961.1, QKJ36966.1, QKJ35624.1